Biotin metabolism - Campylobacter coli CVM N29710
KEGG pathway ccc00780
Organism: Campylobacter coli CVM N29710 (Prokaryotes > Bacteria > Campylobacterota > Campylobacter)
The steps and any description are KEGG's general ones. This genome's genes are matched to them by orthology.
Class: Metabolism > Metabolism of cofactors and vitamins

[Pimeloyl-ACP biosynthesis, BioC-BioH pathway, malonyl-ACP => pimeloyl-ACP (module M00572, complete in this genome)]
(1) Malonyl-[acyl-carrier protein] => Malonyl-[acp] methyl ester. S-Adenosyl-L-methionine + Malonyl-[acyl-carrier protein] <=> S-Adenosyl-L-homocysteine + Malonyl-[acp] methyl ester (R09543, EC 2.1.1.197). Catalysed by malonyl-CoA O-methyltransferase: G157_07145.
(2) Malonyl-[acp] methyl ester => 3-Ketoglutaryl-[acp] methyl ester. Malonyl-[acp] methyl ester + Malonyl-[acyl-carrier protein] <=> 3-Ketoglutaryl-[acp] methyl ester + CO2 + Acyl-carrier protein (R10115, EC 2.3.1.179). Catalysed by 3-oxoacyl-[acyl-carrier-protein] synthase II: G157_06450.
(3) 3-Ketoglutaryl-[acp] methyl ester => 3-Hydroxyglutaryl-[acp] methyl ester. 3-Ketoglutaryl-[acp] methyl ester + NADPH + H+ <=> 3-Hydroxyglutaryl-[acp] methyl ester + NADP+ (R10116, EC 1.1.1.100). Catalysed by 3-oxoacyl-[acyl-carrier protein] reductase: fabG (G157_06470).
(4) 3-Hydroxyglutaryl-[acp] methyl ester => Enoylglutaryl-[acp] methyl ester. 3-Hydroxyglutaryl-[acp] methyl ester <=> Enoylglutaryl-[acp] methyl ester + H2O (R10117, EC 4.2.1.59). Catalysed by 3-hydroxyacyl-[acyl-carrier-protein] dehydratase: fabZ (G157_07380).
(5) Enoylglutaryl-[acp] methyl ester => Glutaryl-[acp] methyl ester. Enoylglutaryl-[acp] methyl ester + NADPH + H+ <=> Glutaryl-[acp] methyl ester + NADP+ (R10118, EC 1.3.1.10). Catalysed by enoyl-[acyl-carrier protein] reductase I: G157_01845.
(6) Glutaryl-[acp] methyl ester => 3-Ketopimeloyl-[acp] methyl ester. Glutaryl-[acp] methyl ester + Malonyl-[acyl-carrier protein] <=> 3-Ketopimeloyl-[acp] methyl ester + CO2 + Acyl-carrier protein (R10119, EC 2.3.1.179). Catalysed by 3-oxoacyl-[acyl-carrier-protein] synthase II: G157_06450.
(7) 3-Ketopimeloyl-[acp] methyl ester => 3-Hydroxypimeloyl-[acp] methyl ester. 3-Ketopimeloyl-[acp] methyl ester + NADPH + H+ <=> 3-Hydroxypimeloyl-[acp] methyl ester + NADP+ (R10120, EC 1.1.1.100). Catalysed by 3-oxoacyl-[acyl-carrier protein] reductase: fabG.
(8) 3-Hydroxypimeloyl-[acp] methyl ester => Enoylpimeloyl-[acp] methyl ester. 3-Hydroxypimeloyl-[acp] methyl ester <=> Enoylpimeloyl-[acp] methyl ester + H2O (R10121, EC 4.2.1.59). Catalysed by 3-hydroxyacyl-[acyl-carrier-protein] dehydratase: fabZ.
(9) Enoylpimeloyl-[acp] methyl ester => Pimeloyl-[acyl-carrier protein] methyl ester. Enoylpimeloyl-[acp] methyl ester + NADPH + H+ <=> Pimeloyl-[acyl-carrier protein] methyl ester + NADP+ (R10122, EC 1.3.1.10). Catalysed by enoyl-[acyl-carrier protein] reductase I: G157_01845.
(10) Pimeloyl-[acyl-carrier protein] methyl ester => Pimeloyl-[acyl-carrier protein]. Pimeloyl-[acyl-carrier protein] methyl ester + H2O <=> Pimeloyl-[acyl-carrier protein] + Methanol (R09725, EC 3.1.1.85). Catalysed by pimeloyl-[acyl-carrier protein] methyl ester esterase: G157_07140.

[Biotin biosynthesis, pimeloyl-ACP/CoA => biotin (module M00123, complete in this genome)]
(1) Pimeloyl-[acyl-carrier protein] => 8-Amino-7-oxononanoate. Pimeloyl-[acyl-carrier protein] + L-Alanine <=> 8-Amino-7-oxononanoate + Acyl-carrier protein + CO2 (R10124, EC 2.3.1.47). Catalysed by 8-amino-7-oxononanoate synthase: G157_07135.
(2) New starting compound: Pimeloyl-CoA => 8-Amino-7-oxononanoate. Pimeloyl-CoA + L-Alanine <=> 8-Amino-7-oxononanoate + CoA + CO2 (R03210, EC 2.3.1.47). Catalysed by 8-amino-7-oxononanoate synthase: G157_07135.
(3) 8-Amino-7-oxononanoate => 7,8-Diaminononanoate. S-Adenosyl-L-methionine + 8-Amino-7-oxononanoate <=> S-Adenosyl-4-methylthio-2-oxobutanoate + 7,8-Diaminononanoate (R03231, EC 2.6.1.62). Catalysed by adenosylmethionine---8-amino-7-oxononanoate aminotransferase: G157_07130.
(4) 7,8-Diaminononanoate => Dethiobiotin. ATP + 7,8-Diaminononanoate + CO2 <=> ADP + Orthophosphate + Dethiobiotin (R03182, EC 6.3.3.3). Catalysed by dethiobiotin synthetase: G157_07110.
(5) Dethiobiotin => Biotin. Dethiobiotin + Sulfur donor + 2 S-Adenosyl-L-methionine + 2 e- + 2 H+ <=> Biotin + 2 L-Methionine + 2 5'-Deoxyadenosine (R01078, EC 2.8.1.6). Catalysed by biotin synthase: G157_08280.

[Further reactions]
  8-Amino-7-(carboxyamino)nonanoate => Dethiobiotin. 8-Amino-7-(carboxyamino)nonanoate + ATP <=> Dethiobiotin + ADP + Orthophosphate (R12934, EC 6.3.3.3). Catalysed by dethiobiotin synthetase: G157_07110.
  Biotin => Biotinyl-5'-AMP. ATP + Biotin <=> Diphosphate + Biotinyl-5'-AMP (R01074, EC 6.3.4.15). Catalysed by BirA family transcriptional regulator, biotin operon repressor / biotin---[acetyl-CoA-carboxylase] ligase: G157_08195.
  Biotinyl-5'-AMP => Holo-[carboxylase]. Biotinyl-5'-AMP + Apo-[carboxylase] <=> AMP + Holo-[carboxylase] (R05145, EC 6.3.4.15). Catalysed by BirA family transcriptional regulator, biotin operon repressor / biotin---[acetyl-CoA-carboxylase] ligase: G157_08195.

[Other genes on the map]
  G157_02160: flagellin modification protein

[Modules complete in this genome]
  Biotin biosynthesis, pimeloyl-ACP/CoA => biotin (M00123)
  Pimeloyl-ACP biosynthesis, BioC-BioH pathway, malonyl-ACP => pimeloyl-ACP (M00572)
